A KEGG organism pathway
Organism: Shewanella sp. ANA-3 (Prokaryotes > Bacteria > other Gammaproteobacteria > Shewanella)
Projected from a reference pathway through KEGG orthologs, so not all of it need apply to this organism.

[Genes]
- Shewana3_1125: DNA mismatch repair protein MutS [K03555]
- Shewana3_0595: DNA mismatch repair protein MutL [K03572]
- Shewana3_3044: DNA mismatch repair protein MutH [K03573]
- Shewana3_0469: ATP-dependent DNA helicase UvrD [K03657; EC 5.6.2.4]
- Shewana3_4204: UvrD/REP helicase [K03657; EC 5.6.2.4]
- Shewana3_2572: Exodeoxyribonuclease I subunit C [K01141; EC 3.1.11.1]
- Shewana3_1234: Exodeoxyribonuclease VII large subunit [K03601; EC 3.1.11.6]
- Shewana3_2899: Exodeoxyribonuclease VII small subunit [K03602; EC 3.1.11.6]
- Shewana3_3329: single-stranded-DNA-specific exonuclease RecJ [K07462; EC 3.1.-.-]
- Shewana3_4229: single-strand binding protein [K03111]
- Shewana3_3590: single-strand binding protein [K03111]
- Shewana3_2800: DNA polymerase III, alpha subunit [K02337; EC 2.7.7.7]
- Shewana3_0010: DNA polymerase III, beta subunit [K02338; EC 2.7.7.7]
- Shewana3_2446: DNA polymerase III, subunits gamma and tau [K02343; EC 2.7.7.7]
- Shewana3_0999: DNA polymerase III, delta subunit [K02340; EC 2.7.7.7]
- Shewana3_1767: DNA polymerase III, delta prime subunit [K02341; EC 2.7.7.7]
- Shewana3_2251: DNA polymerase III, epsilon subunit [K02342; EC 2.7.7.7]
- Shewana3_2365: DNA polymerase III, epsilon subunit [K02342; EC 2.7.7.7]
- Shewana3_1577: Exonuclease, RNase T and DNA polymerase III [K02342; EC 2.7.7.7]
- Shewana3_1132: DNA polymerase III chi subunit, HolC [K02339; EC 2.7.7.7]
- Shewana3_1569: DNA ligase, NAD-dependent [K01972; EC 6.5.1.2]
- Shewana3_3891: DNA adenine methylase [K06223; EC 2.1.1.72]

This pathway is Mismatch repair - Shewanella sp. ANA-3.
KEGG pathway shn03430
Class: Genetic Information Processing > Replication and repair
